Pentose and glucuronate interconversions in Roseobacter denitrificans (strain ATCC 33942 / OCh 114)
Subsystem of Path2Models BMID000000141474, a genome-scale metabolic model of Roseobacter denitrificans (strain ATCC 33942 / OCh 114). It holds 14 reactions and 25 genes.
The model assigns no subsystems; reactions are grouped by the KEGG pathway of their KEGG reaction, so a group may be only a fragment of its pathway. Arrows are two-way because the pipeline did not curate directions.

1. D-Ribulose-5-phosphate 3-epimerase, EC 5.1.3.1
   D-xylulose 5-phosphate(2-) <=> D-ribulose 5-phosphate(2-)  (intracellular)
   Genes: RD1_1105 or MetaCyc_GJIZ_1035_MONOMER

2. ATP:D-xylulose 5-phosphotransferase, EC 2.7.1.17
   H(+) + D-xylulose 5-phosphate(2-) + ADP <=> ATP + D-Xylulose  (intracellular)
   Genes: RD1_3617 or RD1_3629 or RD1_3704 or RD1_3760

3. Xylitol:NAD+ 2-oxidoreductase (D-xylulose-forming), EC 1.1.1.9
   H(+) + NADH(2-) + D-Xylulose <=> xylitol + NAD(+)  (intracellular)
   Genes: RD1_3623

4. UDP-glucose:NAD+ 6-oxidoreductase, EC 1.1.1.22
   H2O + UDP-D-glucose(2-) + 2 NAD(+) <=> 3 H(+) + 2 NADH(2-) + UDP-alpha-D-glucuronate(3-)  (intracellular)
   Genes: RD1_B0057 or MetaCyc_GJIZ_1405_MONOMER or MetaCyc_GJIZ_4169_MONOMER

5. D-Mannonate:NAD+ 5-oxidoreductase, EC 1.1.1.57
   H(+) + NADH(2-) + D-fructuronate <=> D-mannonate + NAD(+)  (intracellular)
   Genes: RD1_2933

6. D-mannonate hydro-lyase, EC 4.2.1.8
   H2O + 2-dehydro-3-deoxy-D-gluconate <=> D-mannonate  (intracellular)
   Genes: RD1_0665 or MetaCyc_GJIZ_624_MONOMER

7. 2-Dehydro-3-deoxy-D-gluconate:NAD+ 5-oxidoreductase, EC 1.1.1.125, 1.1.1.127
   H(+) + NADH(2-) + 3-deoxy-D-glycero-hexo-2,5-diulosonate <=> 2-dehydro-3-deoxy-D-gluconate + NAD(+)  (intracellular)
   Genes: RD1_3809 or RD1_3945

8. D-altronate hydro-lyase (2-dehydro-3-deoxy-D-gluconate-forming), EC 4.2.1.7
   H2O + 2-dehydro-3-deoxy-D-gluconate <=> D-altronate  (intracellular)
   Genes: MetaCyc_GJIZ_633_MONOMER

9. D-xylose aldose-ketose-isomerase, EC 5.3.1.5
   D-xylose <=> D-Xylulose  (intracellular)
   Genes: RD1_3705 or RD1_3765

10. L-lyxose aldose-ketose-isomerase, EC 5.3.1.-
   L-lyxopyranose <=> L-Xylulose  (intracellular)
   Genes: RD1_3084

11. UTP:alpha-D-glucose-1-phosphate uridylyltransferase, EC 2.7.7.9
   H(+) + diphosphate(3-) + UDP-D-glucose(2-) <=> H(+) + UTP (3-) + alpha-D-glucose 1-phosphate(2-)  (intracellular)
   Genes: RD1_0374 or MetaCyc_GJIZ_354_MONOMER

12. D-glucuronate aldose-ketose-isomerase, EC 5.3.1.12
   D-glucopyranuronate <=> D-fructuronate  (intracellular)
   Genes: RD1_2934

13. D-Galacturonate aldose-ketose-isomerase, EC 5.3.1.12
   D-Tagaturonate <=> alpha-D-galacturonate  (intracellular)
   Genes: RD1_2934

14. 2,5-dioxopentanoate:NADP+ 5-oxidoreductase, EC 1.2.1.-, 1.2.1.26, 1.2.1.3
   H2O + NADP(+) + 2,5-dioxopentanoate <=> 2 H(+) + 2-oxoglutarate + NADPH  (intracellular)
   Genes: RD1_0633 or RD1_0660 or RD1_0840

Genes: RD1_1105, MetaCyc_GJIZ_1035_MONOMER, RD1_3617, RD1_3629, RD1_3704, RD1_3760, RD1_3084, RD1_3623, RD1_3705, RD1_3765, RD1_0374, MetaCyc_GJIZ_354_MONOMER, RD1_B0057, MetaCyc_GJIZ_1405_MONOMER, MetaCyc_GJIZ_4169_MONOMER, RD1_2934, RD1_2933, RD1_0665, MetaCyc_GJIZ_624_MONOMER, RD1_3809, RD1_3945, RD1_0633, RD1_0660, RD1_0840, MetaCyc_GJIZ_633_MONOMER